Degradation of aromatic compounds - Methylacidimicrobium sp. AP8
KEGG pathway meap01220
Organism: Methylacidimicrobium sp. AP8 (Prokaryotes > Bacteria > Verrucomicrobiota > Methylacidimicrobium)
The steps and any description are KEGG's general ones. This genome's genes are matched to them by orthology.
Class: Pathway map

Microorganisms are known to be capable of degrading diverse chemical substances including man-made chemicals in the environment that are mostly aromatic compounds. This diagram illustrates combination patterns of reaction modules for biodegradation of aromatic compounds, consisting of three main types of ring dihydroxylation modules, followed by meta- or ortho-cleavage modules, together with an optional preprocessing module for converting methyl group to carboxyl group on the aromatic ring.

## Reactions
  Phenol => 4-Hydroxybenzoate. 4-Hydroxybenzoate <=> Phenol + CO2 (R01238, EC 4.1.1.61). Catalysed by flavin prenyltransferase: ubiX (MTHMO_2008).
  1-Hydroxymethylnaphthalene => 1-Naphthaldehyde. 1-Hydroxymethylnaphthalene + NAD+ <=> 1-Naphthaldehyde + NADH + H+ (R06917, EC 1.1.1.1). Catalysed by alcohol dehydrogenase, propanol-preferring: adhA (MTHMO_0360), MTHMO_0361.
  (2-Naphthyl)methanol => 2-Naphthaldehyde. (2-Naphthyl)methanol + NAD+ <=> 2-Naphthaldehyde + NADH + H+ (R06927, EC 1.1.1.1). Catalysed by alcohol dehydrogenase, propanol-preferring: adhA, MTHMO_0361.

## Modules complete in this genome
  Methane oxidation, methanotroph, methane => formaldehyde (M00174)
